One subsystem of Model Exported from COBRA Toolbox (emilpaulitz/PCM), a genome-scale metabolic model of an organism or community that the file does not name: 7 reactions and 7 genes.

- alpha-Ketoglutarate, 2-Oxoglutarate + L-Valine <-> Glutamate + 3-Methyl-2-oxobutanoate in the chloroplast. L-Valine:2-oxoglutarate aminotransferase (EC 2.6.1.42), encoded by lcl_SMMG02000005.1_prot_KAA3474079.1_2128.
- (R)-2,3-dihydroxy-3-methylbutanoate <-> H2O, water + 3-Methyl-2-oxobutanoate in the chloroplast. 2,3-Dihydroxy-3-methylbutanoate hydro-lyase (EC 4.2.1.9), encoded by EPI10_007472.
- (R)-2,3-dihydroxy-3-methylbutanoate <-> H2O, water + 3-Methyl-2-oxobutanoate in the chloroplast. (R)-2,3-Dihydroxy-3-methylbutanoate hydro-lyase (EC 4.2.1.9), encoded by EPI10_007472.
- 2 Pyruvate + H+, proton -> CO2, carbon dioxide + 2-Acetolactate in the chloroplast. pyruvate:pyruvate acetaldehydetransferase (decarboxylating); (EC 2.2.1.6), encoded by lcl_SMMG02000002.1_prot_KAA3485578.1_3554.
- NADPH + H+, proton + 2-Acetolactate <-> NADP+ + (R)-2,3-dihydroxy-3-methylbutanoate in the chloroplast. 2,3-Dihydroxy-3-methylbutanoate:NADP+ oxidoreductase (isomerizing) (EC 1.1.1.86), encoded by EPI10_011881 or EPI10_019258 or lcl_SMMG02000003.1_prot_KAA3478660.1_4 or lcl_SMMG02000004.1_prot_KAA3478042.1_577.
- NADP+ + (R)-2,3-dihydroxy-3-methylbutanoate <-> NADPH + H+, proton + 2-Acetolactate in the chloroplast. (R)-2,3-dihydroxy-3-methylbutanoate:NADP+ oxidoreductase (isomerizing) (EC 1.1.1.86), encoded by EPI10_011881 or EPI10_019258 or lcl_SMMG02000003.1_prot_KAA3478660.1_4 or lcl_SMMG02000004.1_prot_KAA3478042.1_577.
- 2 Pyruvate + H+, proton -> CO2, carbon dioxide + 2-Acetolactate in the chloroplast. pyruvate:pyruvate acetaldehydetransferase (decarboxylating); (EC 2.2.1.6), encoded by lcl_SMMG02000002.1_prot_KAA3485578.1_3554.

Subsystem: MetaCyc:L-valine biosynthesis